A KEGG organism pathway
Organism: Acholeplasma hippikon (Prokaryotes > Bacteria > Mycoplasmatota > Acholeplasma)
Projected from a reference pathway through KEGG orthologs, so not all of it need apply to this organism.
Only part of this genome's gene assignments is listed here.

[Reaction sequence 1 (genes listed for only part of it)]
(1) ADP => dADP. dADP + Thioredoxin disulfide + H2O <=> Thioredoxin + ADP (R02017, EC 1.17.4.1). Catalysed by ribonucleoside-diphosphate reductase alpha chain: nrdE2 (NCTC10172_01181); ribonucleoside-diphosphate reductase beta chain: nrdF2 (NCTC10172_01182).
(2) dADP <=> dATP. Reaction R01137.
(3) New starting compound: GDP => dGDP. dGDP + Thioredoxin disulfide + H2O <=> GDP + Thioredoxin (R02019, EC 1.17.4.1). Catalysed by ribonucleoside-diphosphate reductase alpha chain: nrdE2; ribonucleoside-diphosphate reductase beta chain: nrdF2.
(4) dGDP <=> dGTP. Reaction R01857.
(5) New starting compound: CDP => dCDP. dCDP + Thioredoxin disulfide + H2O <=> Thioredoxin + CDP (R02024, EC 1.17.4.1). Catalysed by ribonucleoside-diphosphate reductase alpha chain: nrdE2; ribonucleoside-diphosphate reductase beta chain: nrdF2.
(6) dCDP <=> dCTP. Reaction R02326.
(7) New starting compound: UDP <=> dUDP. dUDP + Thioredoxin disulfide + H2O <=> Thioredoxin + UDP (R02018, EC 1.17.4.1). Catalysed by ribonucleoside-diphosphate reductase alpha chain: nrdE2; ribonucleoside-diphosphate reductase beta chain: nrdF2.
(8) dUDP <=> dUTP. Reaction R02331.

[Reaction sequence 2 (genes listed for only part of it)]
(1) UDP <=> dUDP. Reaction R02018 (nrdE2, nrdF2), as in step 7 of reaction sequence 1.
(2) dUDP <=> dUTP. Reaction R02331.
(3) dUTP => dUMP. dUTP + H2O <=> dUMP + Diphosphate (R02100, EC 3.6.1.23). Catalysed by dUTP diphosphatase: dut (NCTC10172_01271).
(4) dUMP => dTMP. dUMP + 5,10-Methylenetetrahydrofolate <=> Dihydrofolate + dTMP (R02101, EC 2.1.1.45). Catalysed by thymidylate synthase: thyA (NCTC10172_00384).
(5) dTMP => dTDP. ATP + dTMP <=> ADP + dTDP (R02094, EC 2.7.4.9). Catalysed by dTMP kinase: tmk (NCTC10172_00970).
(6) dTDP <=> dTTP. Reaction R02093.

[Reaction sequence 3 (genes listed for only part of it)]
(1) IMP => N6-(1,2-Dicarboxyethyl)-AMP. GTP + IMP + L-Aspartate <=> GDP + Orthophosphate + N6-(1,2-Dicarboxyethyl)-AMP (R01135, EC 6.3.4.4). Catalysed by adenylosuccinate synthase: purA (NCTC10172_01063).
(2) N6-(1,2-Dicarboxyethyl)-AMP => AMP. N6-(1,2-Dicarboxyethyl)-AMP <=> Fumarate + AMP (R01083, EC 4.3.2.2). Catalysed by adenylosuccinate lyase: purB (NCTC10172_00176).
(3) AMP <=> ADP. ATP + AMP <=> 2 ADP (R00127, EC 2.7.4.3). Catalysed by adenylate kinase: MCYN0050 (NCTC10172_00985).
(4) ADP <=> ATP. Reaction R00331.

[Reaction sequence 4 (genes listed for only part of it)]
(1) UMP <=> UDP. ATP + UMP <=> ADP + UDP (R00158, EC 2.7.4.22). Catalysed by uridylate kinase: pyrH (NCTC10172_01274).
(2) UDP <=> UTP. Reaction R00156.
(3) UTP => CTP. ATP + UTP + Ammonia <=> ADP + Orthophosphate + CTP (R00571, EC 6.3.4.2). Catalysed by CTP synthase: pyrG (NCTC10172_01107). Alternatively: ATP + UTP + L-Glutamine + H2O <=> ADP + Orthophosphate + CTP + L-Glutamate (R00573, EC 6.3.4.2). Catalysed by CTP synthase: pyrG.
(4) CTP <=> CDP. Reaction R00570.

[Reaction sequence 5 (genes listed for only part of it)]
(1) GMP => Guanosine. GMP + H2O <=> Guanosine + Orthophosphate (R01227, EC 3.1.3.5). Catalysed by 5'/3'-nucleotidase: surE (NCTC10172_00393); 5'-nucleotidase / UDP-sugar diphosphatase: yhcR (NCTC10172_00495).
(2) Guanosine <=> Guanine. Guanosine + Orthophosphate <=> Guanine + alpha-D-Ribose 1-phosphate (R02147, EC 2.4.2.1). Catalysed by purine-nucleoside phosphorylase: deoD_1 (NCTC10172_00390).
(3) Guanine => Xanthine. Reaction R01676.
(4) Xanthine => Urate. Reaction R02103 or R02107.

[Further reactions]
IMP => Inosine. IMP + H2O <=> Inosine + Orthophosphate (R01126, EC 3.1.3.5). Catalysed by 5'/3'-nucleotidase: surE; 5'-nucleotidase / UDP-sugar diphosphatase: yhcR.
AMP => Adenosine. AMP + H2O <=> Adenosine + Orthophosphate (R00183, EC 3.1.3.5). Catalysed by 5'/3'-nucleotidase: surE; 5'-nucleotidase / UDP-sugar diphosphatase: yhcR.
Inosine <=> Hypoxanthine. Inosine + Orthophosphate <=> Hypoxanthine + alpha-D-Ribose 1-phosphate (R01863, EC 2.4.2.1). Catalysed by purine-nucleoside phosphorylase: deoD_1.
GMP <=> GDP. ATP + GMP <=> ADP + GDP (R00332, EC 2.7.4.8). Catalysed by guanylate kinase: gmk (NCTC10172_00747).
Adenine <=> AMP. AMP + Diphosphate <=> Adenine + 5-Phospho-alpha-D-ribose 1-diphosphate (R00190, EC 2.4.2.7). Catalysed by adenine phosphoribosyltransferase: apt (NCTC10172_00532).
Hypoxanthine => IMP. IMP + Diphosphate <=> Hypoxanthine + 5-Phospho-alpha-D-ribose 1-diphosphate (R01132, EC 2.4.2.8). Catalysed by hypoxanthine phosphoribosyltransferase: hpt (NCTC10172_01117).
GMP => IMP. IMP + Ammonia + NADP+ <=> GMP + NADPH + H+ (R01134, EC 1.7.1.7). Catalysed by GMP reductase: guaC (NCTC10172_00496).
dGMP => Deoxyguanosine. dGMP + H2O <=> Deoxyguanosine + Orthophosphate (R01968, EC 3.1.3.5). Catalysed by 5'/3'-nucleotidase: surE; 5'-nucleotidase / UDP-sugar diphosphatase: yhcR.
Deoxyguanosine <=> Guanine. Deoxyguanosine + Orthophosphate <=> Guanine + 2-Deoxy-D-ribose 1-phosphate (R01969, EC 2.4.2.1). Catalysed by purine-nucleoside phosphorylase: deoD_1.
Guanine => GMP. GMP + Diphosphate <=> Guanine + 5-Phospho-alpha-D-ribose 1-diphosphate (R01229, EC 2.4.2.8). Catalysed by hypoxanthine phosphoribosyltransferase: hpt.
dGMP <=> dGDP. ATP + dGMP <=> ADP + dGDP (R02090, EC 2.7.4.8). Catalysed by guanylate kinase: gmk.
Uracil => UMP. UMP + Diphosphate <=> Uracil + 5-Phospho-alpha-D-ribose 1-diphosphate (R00966, EC 2.4.2.9). Catalysed by uracil phosphoribosyltransferase: upp (NCTC10172_00916).
UMP => Uridine. UMP + H2O <=> Uridine + Orthophosphate (R00963, EC 3.1.3.5). Catalysed by 5'/3'-nucleotidase: surE; 5'-nucleotidase / UDP-sugar diphosphatase: yhcR.
Uridine => UMP. ATP + Uridine <=> ADP + UMP (R00964, EC 2.7.1.48). Catalysed by uridine kinase: udk_1 (NCTC10172_00635), udk_2 (NCTC10172_01291).
Uridine => UMP. GTP + Uridine <=> GDP + UMP (R00968, EC 2.7.1.48). Catalysed by uridine kinase: udk_1, udk_2.
Uridine <=> Uracil. Uridine + Orthophosphate <=> Uracil + alpha-D-Ribose 1-phosphate (R01876, EC 2.4.2.2). Catalysed by pyrimidine-nucleoside phosphorylase: pdp (NCTC10172_00376).
CMP => Cytidine. CMP + H2O <=> Cytidine + Orthophosphate (R00511, EC 3.1.3.5). Catalysed by 5'/3'-nucleotidase: surE; 5'-nucleotidase / UDP-sugar diphosphatase: yhcR.
Cytidine => CMP. ATP + Cytidine <=> ADP + CMP (R00513, EC 2.7.1.48). Catalysed by uridine kinase: udk_1, udk_2.
CMP <=> CDP. ATP + CMP <=> ADP + CDP (R00512, EC 2.7.4.25). Catalysed by CMP/dCMP kinase: cmk (NCTC10172_00581).
Cytidine => CMP. GTP + Cytidine <=> GDP + CMP (R00517, EC 2.7.1.48). Catalysed by uridine kinase: udk_1, udk_2.
Cytidine => Uridine. Cytidine + H2O <=> Uridine + Ammonia (R01878, EC 3.5.4.5). Catalysed by cytidine deaminase: cdd (NCTC10172_00054).
Cytidine <=> Cytosine. Cytidine + Orthophosphate <=> Cytosine + alpha-D-Ribose 1-phosphate (R02296, EC 2.4.2.2). Catalysed by pyrimidine-nucleoside phosphorylase: pdp.
dCMP => dUMP. dCMP + H2O <=> dUMP + Ammonia (R01663, EC 3.5.4.12). Catalysed by dCMP deaminase: ribD (NCTC10172_00523).
dUMP => dUDP. ATP + dUMP <=> ADP + dUDP (R02098, EC 2.7.4.9). Catalysed by dTMP kinase: tmk.
dUMP => Deoxyuridine. dUMP + H2O <=> Deoxyuridine + Orthophosphate (R02102, EC 3.1.3.5). Catalysed by 5'/3'-nucleotidase: surE; 5'-nucleotidase / UDP-sugar diphosphatase: yhcR.
Deoxyuridine => dUMP. ATP + Deoxyuridine <=> ADP + dUMP (R02099, EC 2.7.1.21). Catalysed by thymidine kinase: tdk (NCTC10172_01038).
dCMP => Deoxycytidine. dCMP + H2O <=> Deoxycytidine + Orthophosphate (R01664, EC 3.1.3.5). Catalysed by 5'/3'-nucleotidase: surE; 5'-nucleotidase / UDP-sugar diphosphatase: yhcR.
dCMP <=> dCDP. ATP + dCMP <=> ADP + dCDP (R01665, EC 2.7.4.25). Catalysed by CMP/dCMP kinase: cmk.
Deoxycytidine => Deoxyuridine. Deoxycytidine + H2O <=> Deoxyuridine + Ammonia (R02485, EC 3.5.4.5). Catalysed by cytidine deaminase: cdd.
dTMP => Thymidine. dTMP + H2O <=> Thymidine + Orthophosphate (R01569, EC 3.1.3.5). Catalysed by 5'/3'-nucleotidase: surE; 5'-nucleotidase / UDP-sugar diphosphatase: yhcR.
Thymidine => dTMP. ATP + Thymidine <=> ADP + dTMP (R01567, EC 2.7.1.21). Catalysed by thymidine kinase: tdk.
Thymidine <=> Thymine. Thymidine + Orthophosphate <=> Thymine + 2-Deoxy-D-ribose 1-phosphate (R01570, EC 2.4.2.2). Catalysed by pyrimidine-nucleoside phosphorylase: pdp.
dTTP => dTMP. dTTP + H2O <=> dTMP + Diphosphate (R11323, EC 3.6.1.-). Catalysed by nucleoside triphosphate pyrophosphatase: maf (NCTC10172_01119).
Adenosine <=> Adenine. Adenosine + Orthophosphate <=> Adenine + alpha-D-Ribose 1-phosphate (R01561, EC 2.4.2.1). Catalysed by purine-nucleoside phosphorylase: deoD_1.
Xanthine => Xanthosine 5'-phosphate. Xanthosine 5'-phosphate + Diphosphate <=> Xanthine + 5-Phospho-alpha-D-ribose 1-diphosphate (R02142, EC 2.4.2.8). Catalysed by hypoxanthine phosphoribosyltransferase: hpt.
Xanthosine 5'-phosphate => Xanthosine. Xanthosine 5'-phosphate + H2O <=> Xanthosine + Orthophosphate (R02719, EC 3.1.3.5). Catalysed by 5'/3'-nucleotidase: surE; 5'-nucleotidase / UDP-sugar diphosphatase: yhcR.
Xanthosine <=> Xanthine. Xanthosine + Orthophosphate <=> Xanthine + alpha-D-Ribose 1-phosphate (R02297, EC 2.4.2.1). Catalysed by purine-nucleoside phosphorylase: deoD_1.
ATP => dATP. ATP + Formate <=> dATP + CO2 + H2O (R11634, EC 1.1.98.6). Catalysed by ribonucleoside-triphosphate reductase (formate): nrdD (NCTC10172_01178).
GTP => dGTP. GTP + Formate <=> dGTP + CO2 + H2O (R11633, EC 1.1.98.6). Catalysed by ribonucleoside-triphosphate reductase (formate): nrdD.
UTP => UMP. UTP + H2O <=> UMP + Diphosphate (R00662, EC 3.6.1.-). Catalysed by nucleoside triphosphate pyrophosphatase: maf.
UTP => dUTP. UTP + Formate <=> dUTP + CO2 + H2O (R11635, EC 1.1.98.6). Catalysed by ribonucleoside-triphosphate reductase (formate): nrdD.
CTP => CMP. CTP + H2O <=> CMP + Diphosphate (R00515, EC 3.6.1.-). Catalysed by nucleoside triphosphate pyrophosphatase: maf.
CTP => dCTP. CTP + Formate <=> dCTP + CO2 + H2O (R11636, EC 1.1.98.6). Catalysed by ribonucleoside-triphosphate reductase (formate): nrdD.
2'-Deoxyinosine 5'-phosphate => Deoxyinosine. 2'-Deoxyinosine 5'-phosphate + H2O <=> Deoxyinosine + Orthophosphate (R12958, EC 3.1.3.5). Catalysed by 5'/3'-nucleotidase: surE; 5'-nucleotidase / UDP-sugar diphosphatase: yhcR.
Deoxyinosine <=> Hypoxanthine. Deoxyinosine + Orthophosphate <=> Hypoxanthine + 2-Deoxy-D-ribose 1-phosphate (R02748, EC 2.4.2.1). Catalysed by purine-nucleoside phosphorylase: deoD_1.
dAMP <=> dADP. ATP + dAMP <=> ADP + dADP (R01547, EC 2.7.4.3). Catalysed by adenylate kinase: MCYN0050.
dAMP => Deoxyadenosine. dAMP + H2O <=> Deoxyadenosine + Orthophosphate (R02088, EC 3.1.3.5). Catalysed by 5'/3'-nucleotidase: surE; 5'-nucleotidase / UDP-sugar diphosphatase: yhcR.
Deoxyadenosine <=> Adenine. Deoxyadenosine + Orthophosphate <=> Adenine + 2-Deoxy-D-ribose 1-phosphate (R02557, EC 2.4.2.1). Catalysed by purine-nucleoside phosphorylase: deoD_1.

The pathway described above: Nucleotide metabolism - Acholeplasma hippikon
KEGG pathway ahk01232
Class: Pathway map
